One subsystem of shewanella_lactate_anaerobic_pyruvate (Paras119/omics_integration), a genome-scale metabolic model of Shewanella oneidensis MR-1: 9 reactions.
The model file names no subsystems; reactions are grouped by the subsystem or pathway that their identifiers have in BiGG, VMH, KEGG or MetaCyc, so a group may be only a fragment of its pathway.

1. 6-Phospho-D-glucono-1,5-lactone lactonohydrolase, EC 3.1.1.31
   6-phospho-D-glucono-1-5-lactone + H2O -> H+ + 6-Phospho-D-gluconate  (cytosol)

2. 6-Phospho-D-gluconate hydro-lyase(2-dehydro-3-deoxy-6-phospho-D-gluconate-forming), EC 4.2.1.12
   6-Phospho-D-gluconate -> 2-Keto-3-deoxy-6-phosphogluconate + H2O  (cytosol)

3. 2-dehydro-3-deoxy-D-gluconate-6-phosphate D-glyceraldehyde-3-phosphate-lyase, EC 4.1.2.14, 4.1.2.-
   2-Keto-3-deoxy-6-phosphogluconate -> Glyceraldehyde3-phosphate + Pyruvate  (cytosol)

4. 2-deoxy-D-ribose-5-phosphate acetaldehyde-lyase (D-glyceraldehyde-3-phosphate-forming), EC 4.1.2.4
   Acetaldehyde + Glyceraldehyde3-phosphate -> deoxyribose-5-phosphate  (cytosol)

5. 2-Deoxy-D-ribose 1-phosphate 1,5-phosphomutase, EC 5.4.2.7
   deoxyribose-5-phosphate -> deoxyribose-1-phosphate  (cytosol)

6. D-Ribulose-5-phosphate 3-epimerase, EC 5.1.3.1
   D-Xylulose5-phosphate -> D-Ribulose5-phosphate  (cytosol)

7. D-ribose-5-phosphate aldose-ketose-isomerase, EC 5.3.1.6
   D-Ribulose5-phosphate -> ribose-5-phosphate  (cytosol)

8. Sedoheptulose-7-phosphate:D-glyceraldehyde-3-phosphate glycolaldehyde transferase, EC 2.2.1.1
   ribose-5-phosphate + D-Xylulose5-phosphate -> Sedoheptulose7-phosphate + Glyceraldehyde3-phosphate  (cytosol)

9. ATP:ribose-1,5-bisphosphate phosphotransferase, EC 2.7.4.23
   Ribose 1,5-bisphosphate + ATP -> ADP + PRPP + H+  (cytosol)

Subsystem: Pentose phosphate pathway